Cardiolipin Biosynthesis CL(20:2(11Z,14Z)/18:1(9Z)/20:4(5Z,8Z,11Z,14Z)/20:3(11Z,14Z,17Z)) (SMP0240629)

Organism: Homo sapiens
Category: Metabolite Pathway / Metabolic

Reactions among these elements
1. Dihydroxyacetone phosphate + NADH => Glycerol 3-phosphate + NAD; enzyme: Glycerol-3-phosphate dehydrogenase [NAD(+)], cytoplasmic (GPD1)
2. Eicosadienoyl-CoA + Glycerol 3-phosphate => Coenzyme A + LysoPA(20:2(11Z,14Z)/0:0); enzyme: Glycerol-3-phosphate acyltransferase (GPAM)

Proteins
Glycerol-3-phosphate dehydrogenase [NAD(+)], cytoplasmic (GPD1, P21695); 1-Acyl-sn-glycerol-3-phosphate acyltransferase epsilon (AGPAT5, Q9NUQ2); Phosphatidate cytidylyltransferase 2 (CDS2, O95674); CDP-diacylglycerol--glycerol-3-phosphate 3-phosphatidyltransferase, mitochondrial (PGS1, Q32NB8); Phosphatidylglycerophosphatase and protein-tyrosine phosphatase 1 (PTPMT1, Q8WUK0); Cardiolipin synthase (CRLS1, Q9UJA2); Glycerol-3-phosphate acyltransferase

Genes in the diagram
GPAM

Metabolites
Coenzyme A; Cytidine monophosphate; Cytidine triphosphate; Dihydroxyacetone phosphate; Eicosadienoyl-CoA; Glycerol 3-phosphate; Hydrogen Ion; LysoPA(20:2(11Z,14Z)/0:0); NAD; NADH; Oleoyl-CoA; PA(20:2(11Z,14Z)/18:1(9Z)); PG(16:0/16:0); Phosphate; Pyrophosphate; Water

Summary
Cardiolipin (CL) is an important component of the inner mitochondrial membrane where it constitutes about 20% of the total lipid composition. It is essential for the optimal function of numerous enzymes that are involved in mitochondrial energy metabolism (Wikipedia). Cardiolipin biosynthesis occurs mainly in the mitochondria, but there also exists an alternative synthesis route for CDP-diacylglycerol that takes place in the endoplasmic reticulum. This second route may supplement this pathway. All membrane-localized enzymes are coloured dark green in the image. First, dihydroxyacetone phosphate (or glycerone phosphate) from glycolysis is used by the cytosolic enzyme glycerol-3-phosphate dehydrogenase [NAD(+)] to synthesize sn-glycerol 3-phosphate. Second, the mitochondrial outer membrane enzyme glycerol-3-phosphate acyltransferase esterifies an acyl-group to the sn-1 position of sn-glycerol 3-phosphate to form 1-acyl-sn-glycerol 3-phosphate (lysophosphatidic acid or LPA). Third, the enzyme 1-acyl-sn-glycerol-3-phosphate acyltransferase converts LPA into phosphatidic acid (PA or 1,2-diacyl-sn-glycerol 3-phosphate) by esterifying an acyl-group to the sn-2 position of the glycerol backbone. PA is then transferred to the inner mitochondrial membrane to continue cardiolipin synthesis. Fourth, magnesium-dependent phosphatidate cytidylyltransferase catalyzes the conversion of PA into CDP-diacylglycerol. Fifth, CDP-diacylglycerol--glycerol-3-phosphate 3-phosphatidyltransferase synthesizes phosphatidylglycerophosphate (PGP). Sixth, phosphatidylglycerophosphatase and protein-tyrosine phosphatase dephosphorylates PGP to form phosphatidylglycerol (PG). Last, cardiolipin synthase catalyzes the synthesis of cardiolipin by transferring a phosphatidyl group from a second CDP-diacylglycerol to PG. It requires a divalent metal cation cofactor.

References
PMID 16678169, PMID 21173190, PMID 22409430, PMID 18238778, PMID 24549054, PMID 7772607, PMID 14702039, PMID 17974005